Valine, leucine and isoleucine biosynthesis in Streptococcus sanguinis SK405
Subsystem of 888817.3 (emmamglass/ProbioticsAndWomensHealth), a genome-scale metabolic model of Streptococcus sanguinis SK405. It holds 17 reactions and 11 genes.
The model file names no subsystems; reactions are grouped by the subsystem or pathway that their identifiers have in BiGG, VMH, KEGG or MetaCyc, so a group may be only a fragment of its pathway.
The model names genes by KEGG entries, such as ssa:SSA_1969. These are probably homologs, not this organism's own genes.

reaction | equation | compartment | EC | gene rule | PMID
rxn30334_c: (S)-2-acetolactate pyruvate-lyase (carboxylating) | 2 Pyruvate + H+ -> CO2 + (2S)-2-hydroxy-2-methyl-3-oxobutanoate | cytosol | 2.2.1.6, 4.1.3.18 | ssa:SSA_1969 or ssa:SSA_1970 | -
rxn35351_c: (R)-2,3-Dihydroxy-3-methylbutanoate:NADP+ oxidoreductase (isomerizing) | NADPH + H+ + (2S)-2-hydroxy-2-methyl-3-oxobutanoate <-> NADP + (2R)-2,3-dihydroxy-3-methylbutanoate | cytosol | 1.1.1.86 | ssa:SSA_1968 | -
rxn35527_c: (R)-2,3-Dihydroxy-3-methylbutanoate hydro-lyase | (2R)-2,3-dihydroxy-3-methylbutanoate -> H2O + 3-Methyl-2-oxobutanoate | cytosol | 4.2.1.9 | ssa:SSA_2286 | -
rxn30151_c: 2-Isopropylmalate Synthase | 3-Methyl-2-oxobutanoate + H2O + Acetyl-CoA -> 2-Isopropylmalate + CoA + H+ | cytosol | 2.3.3.13, 4.1.3.12 | csci:HDCHBGLK_03218 or ssa:SSA_0975 | -
rxn27543_c: Isopropylmalate Isomerase | 2-Isopropylmalate <-> 2-Isopropylmaleate + H2O | cytosol | 4.2.1.33 | ssa:SSA_0980 or ssa:SSA_0981 | -
rxn33015_c: Isopropylmalate Isomerase | 3-Isopropylmalate <-> H2O + 2-Isopropylmaleate | cytosol | 4.2.1.33 | ssa:SSA_0980 or ssa:SSA_0981 | -
rxn29946_c: Valine--Pyruvate Aminotransferase | L-Valine + Pyruvate <-> L-Alanine + 3-Methyl-2-oxobutanoate | cytosol | 2.6.1.66 | lrn:CMV25_06685 or ssa:SSA_0564 | -
rxn32500_c: (S)-2-Acetolactate methylmutase | (2S)-2-hydroxy-2-methyl-3-oxobutanoate <-> 2-Oxo-3-hydroxyisovalerate | cytosol | 1.1.1.86, 5.4.99.3 | ssa:SSA_1968 | -
rxn31783_c: (R)-2,3-Dihydroxy-3-methylbutanoate:NADP+ oxidoreductase | NADP + 2,3-Dihydroxy-isovalerate <-> NADPH + H+ + 2-Oxo-3-hydroxyisovalerate | cytosol | 1.1.1.86 | ssa:SSA_1968 | -
rxn27818_c: Dihydroxy-Acid Dehydratase | 2,3-Dihydroxy-3-methylvalerate -> H2O + 3MOP | cytosol | 4.2.1.9 | ssa:SSA_2286 | -
rxn37956_c: (2R,3S)-3-isopropylmalate:NAD+ oxidoreductase | 3-Isopropylmalate + NAD <-> 2-isopropyl-3-oxosuccinate + NADH + H+ | cytosol | 1.1.1.85 | ssa:SSA_0977 | -
rxn32196_c: (R)-2-Methylmalate Hydro-Lyase | D-Citramalate <-> H2O + Citraconate | cytosol | 4.2.1.35 | ssa:SSA_0980 or ssa:SSA_0981 | -
rxn33387_c: 2-methylmaleate hydratase | Citraconate + H2O <-> D-erythro-3-Methylmalate | cytosol | - | ssa:SSA_0980 or ssa:SSA_0981 | -
rxn32091_c: (2R,3S)-3-methylmalate:NAD+ oxidoreductase | D-erythro-3-Methylmalate + NAD -> NADH + CO2 + 2-Oxobutyrate | cytosol | 1.1.1.85 | ssa:SSA_0977 | -
rxn27667_c: Acetolactate Synthase | Pyruvate + H+ + 2-Oxobutyrate <-> CO2 + 2-Aceto-2-hydroxybutanoate | cytosol | 2.2.1.6 | ssa:SSA_1969 or ssa:SSA_1970 | -
rxn32798_c: (S)-2-Aceto-2-hydroxybutanoate:NADP+ oxidoreductase (isomerizing) | 2-Aceto-2-hydroxybutanoate <-> (R)-3-Hydroxy-3-methyl-2-oxopentanoate | cytosol | 1.1.1.86, 5.4.99.3 | ssa:SSA_1968 | -
rxn31982_c: (R)-2,3-Dihydroxy-3-methylpentanoate:NADP+ oxidoreductase | NADP + 2,3-Dihydroxy-3-methylvalerate <-> NADPH + H+ + (R)-3-Hydroxy-3-methyl-2-oxopentanoate | cytosol | 1.1.1.86 | ssa:SSA_1968 | -

Genes: ssa:SSA_1969, ssa:SSA_1970, csci:HDCHBGLK_03218, ssa:SSA_0975, ssa:SSA_2286, ssa:SSA_0977, ssa:SSA_0980, ssa:SSA_0981, lrn:CMV25_06685, ssa:SSA_0564, ssa:SSA_1968